Sphingolipid metabolism in Yarrowia lipolytica
Subsystem of v4.1.2 (Halion1/dFBA-Y.lipo), a genome-scale metabolic model of Yarrowia lipolytica. It holds 80 reactions and 10 genes.

reaction | equation | compartment | EC | gene rule | PMID
y000596: IPS phospholipase C | H2O + mannosylinositol phosphorylceramide A (C24) -> ceramide-1 (C24) + mannose-1D-myo-inositol 1-phosphate | endoplasmic reticulum | 3.1.4.- | YALI0D18458g | 11006294, 18296751
y000259: ceramide-1 hydroxylase (24C) | ceramide-1 (C24) + H+ + NADPH + oxygen -> ceramide-2 (C24) + H2O + NADP(+) | endoplasmic reticulum | 1.-.-.- | YALI0E17347g | 18296751, 9368039
y000342: dihydroceramidase | ceramide-2 (C24) -> lignoceric acid + phytosphingosine | endoplasmic reticulum | 3.5.1.- | YALI0D20262g | 10900202, 18296751
y000340: dihydroceramidase | lignoceric acid + sphinganine <-> ceramide-1 (C24) | endoplasmic reticulum | 3.5.1.- | YALI0D20262g | 10900202, 18296751
y000919: phytoceramidase | lignoceric acid + phytosphingosine -> ceramide-2 (C24) | endoplasmic reticulum | 3.5.1.- | YALI0D20262g | 10702247, 18296751
y000265: ceramide-2 synthase (24C) | phytosphingosine + tetracosanoyl-CoA -> ceramide-2 (C24) + coenzyme A + H+ | endoplasmic reticulum | 2.3.1.24 | YALI0F06424g | 11387200, 15692566, 18296751
y000266: ceramide-2 synthase (26C) | hexacosanoyl-CoA + phytosphingosine -> ceramide-2 (C26) + coenzyme A + H+ | endoplasmic reticulum | 2.3.1.24 | YALI0F06424g | 11387200, 15692566, 18296751
y000343: dihydroceramidase | ceramide-2 (C26) -> cerotic acid + phytosphingosine | endoplasmic reticulum | 3.5.1.- | YALI0D20262g | 10900202, 18296751
y000341: dihydroceramidase | cerotic acid + sphinganine <-> ceramide-1 (C26) | endoplasmic reticulum | 3.5.1.- | YALI0D20262g | 10900202, 18296751
y000261: ceramide-1 hydroxylase (26C) | ceramide-1 (C26) + H+ + NADPH + oxygen -> ceramide-2 (C26) + H2O + NADP(+) | endoplasmic reticulum | 1.-.-.- | YALI0E17347g | 18296751, 9368039
y001006: sphingolipid long chain base kinase (phytosphingosine) | ATP + phytosphingosine -> ADP + H+ + phytosphingosine 1-phosphate | endoplasmic reticulum | 2.7.1.91 | YALI0B11154g | 18296751, 9677363
y000921: Phytosphingosine phosphate lyase | phytosphingosine 1-phosphate -> 2-hydroxyhexadecanal + O-phosphoethanolamine | endoplasmic reticulum | 4.1.2.27 | YALI0E28237g | 18296751, 9334171
y001004: sphingoid base-phosphate phosphatase (phytosphingosine 1-phosphate) | H2O + phytosphingosine 1-phosphate -> phosphate + phytosphingosine | endoplasmic reticulum | 3.1.3.- | YALI0E21197g | 18296751, 9353337, 9419344
y000597: IPS phospholipase C | H2O + mannosylinositol phosphorylceramide A (C26) -> ceramide-1 (C26) + mannose-1D-myo-inositol 1-phosphate | endoplasmic reticulum | 3.1.4.- | YALI0D18458g | 11006294, 18296751
y000598: IPS phospholipase C | H2O + mannosylinositol phosphorylceramide B' (C24) -> ceramide-2' (C24) + mannose-1D-myo-inositol 1-phosphate | endoplasmic reticulum | 3.1.4.- | YALI0D18458g | 11006294, 18296751
y000599: IPS phospholipase C | H2O + mannosylinositol phosphorylceramide B' (C26) -> ceramide-2' (C26) + mannose-1D-myo-inositol 1-phosphate | endoplasmic reticulum | 3.1.4.- | YALI0D18458g | 11006294, 18296751
y000600: IPS phospholipase C | H2O + mannosylinositol phosphorylceramide B (C24) -> ceramide-2 (C24) + mannose-1D-myo-inositol 1-phosphate | endoplasmic reticulum | 3.1.4.- | YALI0D18458g | 11006294, 18296751
y000601: IPS phospholipase C | H2O + mannosylinositol phosphorylceramide B (C26) -> ceramide-2 (C26) + mannose-1D-myo-inositol 1-phosphate | endoplasmic reticulum | 3.1.4.- | YALI0D18458g | 11006294, 18296751
y000602: IPS phospholipase C | H2O + mannosylinositol phosphorylceramide C (C24) -> ceramide-3 (C24) + mannose-1D-myo-inositol 1-phosphate | endoplasmic reticulum | 3.1.4.- | YALI0D18458g | 11006294, 18296751
y000603: IPS phospholipase C | H2O + mannosylinositol phosphorylceramide C (C26) -> ceramide-3 (C26) + mannose-1D-myo-inositol 1-phosphate | endoplasmic reticulum | 3.1.4.- | YALI0D18458g | 11006294, 18296751
y000604: IPS phospholipase C | H2O + mannosylinositol phosphorylceramide D (C24) -> ceramide-4 (C24) + mannose-1D-myo-inositol 1-phosphate | endoplasmic reticulum | 3.1.4.- | YALI0D18458g | 11006294, 18296751
y000605: IPS phospholipase C | H2O + mannosylinositol phosphorylceramide D (C26) -> ceramide-4 (C26) + mannose-1D-myo-inositol 1-phosphate | endoplasmic reticulum | 3.1.4.- | YALI0D18458g | 11006294, 18296751
y000606: IPS phospholipase C | H2O + inositol phosphomannosylinositol phosphoceramide A (C24) -> ceramide-1 (C24) + mannose-(1D-myo-inositol 1-phosphate)2 | endoplasmic reticulum | 3.1.4.- | YALI0D18458g | 11006294, 18296751
y000607: IPS phospholipase C | H2O + inositol phosphomannosylinositol phosphoceramide A (C26) -> ceramide-1 (C26) + mannose-(1D-myo-inositol 1-phosphate)2 | endoplasmic reticulum | 3.1.4.- | YALI0D18458g | 11006294, 18296751
y000608: IPS phospholipase C | H2O + inositol phosphomannosylinositol phosphoceramide B' (C24) -> ceramide-2' (C24) + mannose-(1D-myo-inositol 1-phosphate)2 | endoplasmic reticulum | 3.1.4.- | YALI0D18458g | 11006294, 18296751
y000609: IPS phospholipase C | H2O + inositol phosphomannosylinositol phosphoceramide B' (C26) -> ceramide-2' (C26) + mannose-(1D-myo-inositol 1-phosphate)2 | endoplasmic reticulum | 3.1.4.- | YALI0D18458g | 11006294, 18296751
y000610: IPS phospholipase C | H2O + inositol phosphomannosylinositol phosphoceramide B (C24) -> ceramide-2 (C24) + mannose-(1D-myo-inositol 1-phosphate)2 | endoplasmic reticulum | 3.1.4.- | YALI0D18458g | 11006294, 18296751
y000611: IPS phospholipase C | H2O + inositol phosphomannosylinositol phosphoceramide B (C26) -> ceramide-2 (C26) + mannose-(1D-myo-inositol 1-phosphate)2 | endoplasmic reticulum | 3.1.4.- | YALI0D18458g | 11006294, 18296751
y000612: IPS phospholipase C | H2O + inositol phosphomannosylinositol phosphoceramide C (C24) -> ceramide-3 (C24) + mannose-(1D-myo-inositol 1-phosphate)2 | endoplasmic reticulum | 3.1.4.- | YALI0D18458g | 11006294, 18296751
y000613: IPS phospholipase C | H2O + inositol phosphomannosylinositol phosphoceramide C (C26) -> ceramide-3 (C26) + mannose-(1D-myo-inositol 1-phosphate)2 | endoplasmic reticulum | 3.1.4.- | YALI0D18458g | 11006294, 18296751
y000614: IPS phospholipase C | H2O + inositol phosphomannosylinositol phosphoceramide D (C24) -> ceramide-4 (C24) + mannose-(1D-myo-inositol 1-phosphate)2 | endoplasmic reticulum | 3.1.4.- | YALI0D18458g | 11006294, 18296751
y000615: IPS phospholipase C | H2O + inositol phosphomannosylinositol phosphoceramide D (C26) -> ceramide-4 (C26) + mannose-(1D-myo-inositol 1-phosphate)2 | endoplasmic reticulum | 3.1.4.- | YALI0D18458g | 11006294, 18296751
y000616: IPS phospholipase C | H2O + inositol-P-ceramide A (C24) -> 1D-myo-inositol 3-phosphate + ceramide-1 (C24) | mitochondrion | 3.1.4.- | YALI0D18458g | 17880915, 18296751
y000617: IPS phospholipase C | H2O + inositol-P-ceramide A (C26) -> 1D-myo-inositol 3-phosphate + ceramide-1 (C26) | mitochondrion | 3.1.4.- | YALI0D18458g | 17880915, 18296751
y000618: IPS phospholipase C | H2O + inositol-P-ceramide B' (C24) -> 1D-myo-inositol 3-phosphate + ceramide-2' (C24) | mitochondrion | 3.1.4.- | YALI0D18458g | 17880915, 18296751
y000619: IPS phospholipase C | H2O + inositol-P-ceramide B' (C26) -> 1D-myo-inositol 3-phosphate + ceramide-2' (C26) | mitochondrion | 3.1.4.- | YALI0D18458g | 17880915, 18296751
y000620: IPS phospholipase C | H2O + inositol-P-ceramide B (C24) -> 1D-myo-inositol 3-phosphate + ceramide-2 (C24) | mitochondrion | 3.1.4.- | YALI0D18458g | 17880915, 18296751
y000621: IPS phospholipase C | H2O + inositol-P-ceramide B (C26) -> 1D-myo-inositol 3-phosphate + ceramide-2 (C26) | mitochondrion | 3.1.4.- | YALI0D18458g | 17880915, 18296751
y000622: IPS phospholipase C | H2O + inositol-P-ceramide C (C24) -> 1D-myo-inositol 3-phosphate + ceramide-3 (C24) | mitochondrion | 3.1.4.- | YALI0D18458g | 17880915, 18296751
y000623: IPS phospholipase C | H2O + inositol-P-ceramide C (C26) -> 1D-myo-inositol 3-phosphate + ceramide-3 (C26) | mitochondrion | 3.1.4.- | YALI0D18458g | 17880915, 18296751
y000624: IPS phospholipase C | H2O + inositol-P-ceramide D (C24) -> 1D-myo-inositol 3-phosphate + ceramide-4 (C24) | mitochondrion | 3.1.4.- | YALI0D18458g | 17880915, 18296751
y000625: IPS phospholipase C | H2O + inositol-P-ceramide D (C26) -> 1D-myo-inositol 3-phosphate + ceramide-4 (C26) | mitochondrion | 3.1.4.- | YALI0D18458g | 17880915, 18296751
y000626: IPS phospholipase C | H2O + mannosylinositol phosphorylceramide A (C24) -> ceramide-1 (C24) + mannose-1D-myo-inositol 1-phosphate | mitochondrion | 3.1.4.- | YALI0D18458g | 17880915, 18296751
y000627: IPS phospholipase C | H2O + mannosylinositol phosphorylceramide A (C26) -> ceramide-1 (C26) + mannose-1D-myo-inositol 1-phosphate | mitochondrion | 3.1.4.- | YALI0D18458g | 17880915, 18296751
y000628: IPS phospholipase C | H2O + mannosylinositol phosphorylceramide B' (C24) -> ceramide-2' (C24) + mannose-1D-myo-inositol 1-phosphate | mitochondrion | 3.1.4.- | YALI0D18458g | 17880915, 18296751
y000629: IPS phospholipase C | H2O + mannosylinositol phosphorylceramide B' (C26) -> ceramide-2' (C26) + mannose-1D-myo-inositol 1-phosphate | mitochondrion | 3.1.4.- | YALI0D18458g | 17880915, 18296751
y000630: IPS phospholipase C | H2O + mannosylinositol phosphorylceramide B (C24) -> ceramide-2 (C24) + mannose-1D-myo-inositol 1-phosphate | mitochondrion | 3.1.4.- | YALI0D18458g | 17880915, 18296751
y000631: IPS phospholipase C | H2O + mannosylinositol phosphorylceramide B (C26) -> ceramide-2 (C26) + mannose-1D-myo-inositol 1-phosphate | mitochondrion | 3.1.4.- | YALI0D18458g | 17880915, 18296751
y000632: IPS phospholipase C | H2O + mannosylinositol phosphorylceramide C (C24) -> ceramide-3 (C24) + mannose-1D-myo-inositol 1-phosphate | mitochondrion | 3.1.4.- | YALI0D18458g | 17880915, 18296751
y000633: IPS phospholipase C | H2O + mannosylinositol phosphorylceramide C (C26) -> ceramide-3 (C26) + mannose-1D-myo-inositol 1-phosphate | mitochondrion | 3.1.4.- | YALI0D18458g | 17880915, 18296751
y000634: IPS phospholipase C | H2O + mannosylinositol phosphorylceramide D (C24) -> ceramide-4 (C24) + mannose-1D-myo-inositol 1-phosphate | mitochondrion | 3.1.4.- | YALI0D18458g | 17880915, 18296751
y000635: IPS phospholipase C | H2O + mannosylinositol phosphorylceramide D (C26) -> ceramide-4 (C26) + mannose-1D-myo-inositol 1-phosphate | mitochondrion | 3.1.4.- | YALI0D18458g | 17880915, 18296751
y000636: IPS phospholipase C | H2O + inositol phosphomannosylinositol phosphoceramide A (C24) -> ceramide-1 (C24) + mannose-(1D-myo-inositol 1-phosphate)2 | mitochondrion | 3.1.4.- | YALI0D18458g | 17880915, 18296751
y000637: IPS phospholipase C | H2O + inositol phosphomannosylinositol phosphoceramide A (C26) -> ceramide-1 (C26) + mannose-(1D-myo-inositol 1-phosphate)2 | mitochondrion | 3.1.4.- | YALI0D18458g | 17880915, 18296751
y000638: IPS phospholipase C | H2O + inositol phosphomannosylinositol phosphoceramide B' (C24) -> ceramide-2' (C24) + mannose-(1D-myo-inositol 1-phosphate)2 | mitochondrion | 3.1.4.- | YALI0D18458g | 17880915, 18296751
y000639: IPS phospholipase C | H2O + inositol phosphomannosylinositol phosphoceramide B' (C26) -> ceramide-2' (C26) + mannose-(1D-myo-inositol 1-phosphate)2 | mitochondrion | 3.1.4.- | YALI0D18458g | 17880915, 18296751
y000640: IPS phospholipase C | H2O + inositol phosphomannosylinositol phosphoceramide B (C24) -> ceramide-2 (C24) + mannose-(1D-myo-inositol 1-phosphate)2 | mitochondrion | 3.1.4.- | YALI0D18458g | 17880915, 18296751
y000641: IPS phospholipase C | H2O + inositol phosphomannosylinositol phosphoceramide B (C26) -> ceramide-2 (C26) + mannose-(1D-myo-inositol 1-phosphate)2 | mitochondrion | 3.1.4.- | YALI0D18458g | 17880915, 18296751
y000642: IPS phospholipase C | H2O + inositol phosphomannosylinositol phosphoceramide C (C24) -> ceramide-3 (C24) + mannose-(1D-myo-inositol 1-phosphate)2 | mitochondrion | 3.1.4.- | YALI0D18458g | 17880915, 18296751
y000643: IPS phospholipase C | H2O + inositol phosphomannosylinositol phosphoceramide C (C26) -> ceramide-3 (C26) + mannose-(1D-myo-inositol 1-phosphate)2 | mitochondrion | 3.1.4.- | YALI0D18458g | 17880915, 18296751
y000644: IPS phospholipase C | H2O + inositol phosphomannosylinositol phosphoceramide D (C24) -> ceramide-4 (C24) + mannose-(1D-myo-inositol 1-phosphate)2 | mitochondrion | 3.1.4.- | YALI0D18458g | 17880915, 18296751
y000645: IPS phospholipase C | H2O + inositol phosphomannosylinositol phosphoceramide D (C26) -> ceramide-4 (C26) + mannose-(1D-myo-inositol 1-phosphate)2 | mitochondrion | 3.1.4.- | YALI0D18458g | 17880915, 18296751
y000646: IPS phospholipase C | H2O + inositol-P-ceramide A (C24) -> 1D-myo-inositol 1-phosphate + ceramide-1 (C24) | endoplasmic reticulum | 3.1.4.- | YALI0D18458g | 11006294, 18296751
y000647: IPS phospholipase C | H2O + inositol-P-ceramide A (C26) -> 1D-myo-inositol 1-phosphate + ceramide-1 (C26) | endoplasmic reticulum | 3.1.4.- | YALI0D18458g | 11006294, 18296751
y000648: IPS phospholipase C | H2O + inositol-P-ceramide B' (C24) -> 1D-myo-inositol 1-phosphate + ceramide-2' (C24) | endoplasmic reticulum | 3.1.4.- | YALI0D18458g | 11006294, 18296751
y000649: IPS phospholipase C | H2O + inositol-P-ceramide B' (C26) -> 1D-myo-inositol 1-phosphate + ceramide-2' (C26) | endoplasmic reticulum | 3.1.4.- | YALI0D18458g | 11006294, 18296751
y000650: IPS phospholipase C | H2O + inositol-P-ceramide B (C24) -> 1D-myo-inositol 1-phosphate + ceramide-2 (C24) | endoplasmic reticulum | 3.1.4.- | YALI0D18458g | 11006294, 18296751
y000651: IPS phospholipase C | H2O + inositol-P-ceramide B (C26) -> 1D-myo-inositol 1-phosphate + ceramide-2 (C26) | endoplasmic reticulum | 3.1.4.- | YALI0D18458g | 11006294, 18296751
y000652: IPS phospholipase C | H2O + inositol-P-ceramide C (C24) -> 1D-myo-inositol 1-phosphate + ceramide-3 (C24) | endoplasmic reticulum | 3.1.4.- | YALI0D18458g | 11006294, 18296751
y000653: IPS phospholipase C | H2O + inositol-P-ceramide C (C26) -> 1D-myo-inositol 1-phosphate + ceramide-3 (C26) | endoplasmic reticulum | 3.1.4.- | YALI0D18458g | 11006294, 18296751
y000654: IPS phospholipase C | H2O + inositol-P-ceramide D (C24) -> 1D-myo-inositol 1-phosphate + ceramide-4 (C24) | endoplasmic reticulum | 3.1.4.- | YALI0D18458g | 11006294, 18296751
y000655: IPS phospholipase C | H2O + inositol-P-ceramide D (C26) -> 1D-myo-inositol 1-phosphate + ceramide-4 (C26) | endoplasmic reticulum | 3.1.4.- | YALI0D18458g | 11006294, 18296751
y000993: serine palmitotransferase | L-serine + palmitoyl-CoA -> 3-ketosphinganine + carbon dioxide + coenzyme A | endoplasmic reticulum | 2.3.1.50 | YALI0F15345g and YALI0C03179g | 10713067, 18296751, 2066332, 8058731
y000041: 3-dehydrosphinganine reductase | 3-ketosphinganine + 2 H+ + NADPH -> NADP(+) + sphinganine | endoplasmic reticulum | 1.1.1.102 | YALI0B17688g | 18296751, 9804843
y000263: ceramide-1 synthase (24C) | sphinganine + tetracosanoyl-CoA -> ceramide-1 (C24) + coenzyme A + H+ | endoplasmic reticulum | 2.3.1.24 | YALI0F06424g | 11387200, 15692566, 18296751
y000264: ceramide-1 synthase (26C) | hexacosanoyl-CoA + sphinganine -> ceramide-1 (C26) + coenzyme A + H+ | endoplasmic reticulum | 2.3.1.24 | YALI0F06424g | 11387200, 15692566, 18296751
y000922: phytosphingosine synthesis | H+ + NADPH + oxygen + sphinganine -> H2O + NADP(+) + phytosphingosine | endoplasmic reticulum | 1.-.-.- | YALI0E17347g | 18296751, 9368039
y001007: sphingolipid long chain base kinase (sphinganine) | ATP + sphinganine -> ADP + H+ + sphinganine 1-phosphate | endoplasmic reticulum | 2.7.1.91 | YALI0B11154g | 18296751, 9677363
y001003: sphinganine phosphate lyase | sphinganine 1-phosphate -> hexadecanal + O-phosphoethanolamine | endoplasmic reticulum | 4.1.2.27 | YALI0E28237g | 18296751, 9334171
y001005: sphingoid base-phosphate phosphatase (sphinganine 1-phosphatase) | H2O + sphinganine 1-phosphate -> phosphate + sphinganine | endoplasmic reticulum | 3.1.3.- | YALI0E21197g | 18296751, 9353337, 9419344